Microbial metabolism in diverse environments - Paraburkholderia tropica (part 1 of 3)
KEGG pathway ptro01120
Organism: Paraburkholderia tropica (Prokaryotes > Bacteria > Betaproteobacteria > Paraburkholderia)
Genes are placed on KEGG's reference pathway by orthology. The organism may not use every step.
Only part of this genome's gene assignments is listed here.
Class: Pathway map

[Pentose phosphate pathway (Pentose phosphate cycle) (module M00004, complete in this genome)]
Step 1: beta-D-Glucose 6-phosphate <=> D-Glucono-1,5-lactone 6-phosphate. beta-D-Glucose 6-phosphate + NADP+ <=> D-Glucono-1,5-lactone 6-phosphate + NADPH + H+ (R02736, EC 1.1.1.363, 1.1.1.49). Catalysed by glucose-6-phosphate 1-dehydrogenase: zwf (G5S35_10940), zwf (G5S35_15030), G5S35_27125. Alternatively: beta-D-Glucose 6-phosphate + NAD+ <=> D-Glucono-1,5-lactone 6-phosphate + NADH + H+ (R10907, EC 1.1.1.363). Catalysed by glucose-6-phosphate 1-dehydrogenase: zwf, G5S35_27125.
Step 2: D-Glucono-1,5-lactone 6-phosphate <=> 6-Phospho-D-gluconate. D-Glucono-1,5-lactone 6-phosphate + H2O <=> 6-Phospho-D-gluconate (R02035, EC 3.1.1.31). Catalysed by 6-phosphogluconolactonase: pgl (G5S35_10945); 6-phosphogluconolactonase: G5S35_04340, G5S35_16080, G5S35_28120, G5S35_31585, G5S35_36420.
Step 3: 6-Phospho-D-gluconate <=> D-Ribulose 5-phosphate. 6-Phospho-D-gluconate + NADP+ <=> D-Ribulose 5-phosphate + CO2 + NADPH + H+ (R01528, EC 1.1.1.44). Catalysed by 6-phosphogluconate dehydrogenase: gndA (G5S35_20215). Alternatively: 6-Phospho-D-gluconate + NAD+ <=> D-Ribulose 5-phosphate + CO2 + NADH + H+ (R10221, EC 1.1.1.343). Catalysed by 6-phosphogluconate dehydrogenase: gndA.
Step 4: D-Ribulose 5-phosphate <=> D-Xylulose 5-phosphate (R01529, EC 5.1.3.1). Catalysed by ribulose-phosphate 3-epimerase: rpe (G5S35_12755).
Step 5: From the product of step 3: D-Ribulose 5-phosphate <=> D-Ribose 5-phosphate. D-Ribose 5-phosphate <=> D-Ribulose 5-phosphate (R01056, EC 5.3.1.6). Catalysed by ribose 5-phosphate isomerase A: rpiA (G5S35_08510).
Step 6: D-Ribose 5-phosphate + D-Xylulose 5-phosphate <=> Sedoheptulose 7-phosphate + D-Glyceraldehyde 3-phosphate. Sedoheptulose 7-phosphate + D-Glyceraldehyde 3-phosphate <=> D-Ribose 5-phosphate + D-Xylulose 5-phosphate (R01641, EC 2.2.1.1). Catalysed by transketolase: tkt (G5S35_01845), G5S35_24955, G5S35_24960, tkt (G5S35_28735), G5S35_38240, G5S35_38245.
Step 7: Sedoheptulose 7-phosphate + D-Glyceraldehyde 3-phosphate <=> D-Erythrose 4-phosphate + D-Fructose 6-phosphate (R08575, EC 2.2.1.2). Catalysed by transaldolase: tal (G5S35_04275).
Step 8: D-Erythrose 4-phosphate + D-Xylulose 5-phosphate <=> D-Fructose 6-phosphate + D-Glyceraldehyde 3-phosphate. D-Fructose 6-phosphate + D-Glyceraldehyde 3-phosphate <=> D-Erythrose 4-phosphate + D-Xylulose 5-phosphate (R01067, EC 2.2.1.1). Catalysed by transketolase: tkt, G5S35_24955, G5S35_24960, G5S35_38240, G5S35_38245.
Step 9: D-Fructose 6-phosphate <=> alpha-D-Glucose 6-phosphate. alpha-D-Glucose 6-phosphate <=> D-Fructose 6-phosphate (R13199, EC 5.3.1.9). Catalysed by glucose-6-phosphate isomerase: pgi (G5S35_07375); glucose-6-phosphate isomerase, archaeal: G5S35_25245.
Step 10: alpha-D-Glucose 6-phosphate <=> beta-D-Glucose 6-phosphate (R02739, EC 5.3.1.9). Catalysed by glucose-6-phosphate isomerase: pgi; glucose-6-phosphate isomerase, archaeal: G5S35_25245.

[Benzoate degradation, benzoate => catechol / methylbenzoate => methylcatechol (module M00551, complete in this genome)]
Step 1: Benzoate <=> (1R,6S)-1,6-Dihydroxycyclohexa-2,4-diene-1-carboxylate. Benzoate + NADH + H+ + Oxygen <=> (1R,6S)-1,6-Dihydroxycyclohexa-2,4-diene-1-carboxylate + NAD+ (R05621, EC 1.14.12.10). Catalysed by benzoate/toluate 1,2-dioxygenase subunit alpha: G5S35_36195; benzoate/toluate 1,2-dioxygenase subunit beta: benB (G5S35_36190); benzoate/toluate 1,2-dioxygenase reductase component: G5S35_36185.
Step 2: (1R,6S)-1,6-Dihydroxycyclohexa-2,4-diene-1-carboxylate <=> Catechol. (1R,6S)-1,6-Dihydroxycyclohexa-2,4-diene-1-carboxylate + NAD+ <=> Catechol + NADH + CO2 + H+ (R00813, EC 1.3.1.25). Catalysed by dihydroxycyclohexadiene carboxylate dehydrogenase: G5S35_36180.
Step 3: New starting compound: Toluate <=> cis-1,2-Dihydroxy-4-methylcyclohexa-3,5-diene-1-carboxylate. Toluate + Oxygen + NADH + H+ <=> cis-1,2-Dihydroxy-4-methylcyclohexa-3,5-diene-1-carboxylate + NAD+ (R05290, EC 1.14.12.-). Catalysed by benzoate/toluate 1,2-dioxygenase subunit alpha: G5S35_36195; benzoate/toluate 1,2-dioxygenase subunit beta: benB; benzoate/toluate 1,2-dioxygenase reductase component: G5S35_36185.
Step 4: cis-1,2-Dihydroxy-4-methylcyclohexa-3,5-diene-1-carboxylate <=> 4-Methylcatechol. cis-1,2-Dihydroxy-4-methylcyclohexa-3,5-diene-1-carboxylate + NAD+ <=> 4-Methylcatechol + CO2 + NADH + H+ (R05292, EC 1.3.1.67). Catalysed by dihydroxycyclohexadiene carboxylate dehydrogenase: G5S35_36180.
Step 5: New starting compound: o-Toluate <=> 1,2-Dihydroxy-6-methylcyclohexa-3,5-dienecarboxylate. o-Toluate + Oxygen + NADH + H+ <=> 1,2-Dihydroxy-6-methylcyclohexa-3,5-dienecarboxylate + NAD+ (R05428, EC 1.14.12.-). Catalysed by benzoate/toluate 1,2-dioxygenase subunit alpha: G5S35_36195; benzoate/toluate 1,2-dioxygenase subunit beta: benB; benzoate/toluate 1,2-dioxygenase reductase component: G5S35_36185.
Step 6: 1,2-Dihydroxy-6-methylcyclohexa-3,5-dienecarboxylate <=> 2,3-Dihydroxytoluene. 1,2-Dihydroxy-6-methylcyclohexa-3,5-dienecarboxylate + NAD+ <=> 2,3-Dihydroxytoluene + NADH + CO2 + H+ (R05314, EC 1.3.1.68). Catalysed by dihydroxycyclohexadiene carboxylate dehydrogenase: G5S35_36180.
Step 7: New starting compound: m-Methylbenzoate <=> 1,6-Dihydroxy-5-methylcyclohexa-2,4-dienecarboxylate. m-Methylbenzoate + NADH + Oxygen + H+ <=> 1,6-Dihydroxy-5-methylcyclohexa-2,4-dienecarboxylate + NAD+ (R05665, EC 1.14.12.-). Catalysed by benzoate/toluate 1,2-dioxygenase subunit alpha: G5S35_36195; benzoate/toluate 1,2-dioxygenase subunit beta: benB; benzoate/toluate 1,2-dioxygenase reductase component: G5S35_36185.
Step 8: 1,6-Dihydroxy-5-methylcyclohexa-2,4-dienecarboxylate <=> 2,3-Dihydroxytoluene. 1,6-Dihydroxy-5-methylcyclohexa-2,4-dienecarboxylate + NAD+ <=> 2,3-Dihydroxytoluene + CO2 + NADH + H+ (R05309, EC 1.3.1.-). Catalysed by dihydroxycyclohexadiene carboxylate dehydrogenase: G5S35_36180.

[Methylcitrate cycle (module M00982, complete in this genome)]
Step 1: Oxaloacetate + Propanoyl-CoA <=> 2-Methylcitrate. 2-Methylcitrate + CoA <=> Propanoyl-CoA + Oxaloacetate + H2O (R00931, EC 2.3.3.5). Catalysed by 2-methylcitrate synthase: prpC (G5S35_18660).
Step 2: 2-Methylcitrate <=> 2-Methyl-trans-aconitate. 2-Methylcitrate <=> 2-Methyl-trans-aconitate + H2O (R11263, EC 4.2.1.117). Catalysed by 2-methylcitrate dehydratase (2-methyl-trans-aconitate forming): acnD (G5S35_18665).
Step 3: 2-Methyl-trans-aconitate <=> (Z)-But-2-ene-1,2,3-tricarboxylate (R11264, EC 5.3.3.-). Catalysed by 2-methylaconitate isomerase: prpF (G5S35_18670).
- Alternative to steps 2-3: 2-Methylcitrate <=> (Z)-But-2-ene-1,2,3-tricarboxylate. 2-Methylcitrate <=> (Z)-But-2-ene-1,2,3-tricarboxylate + H2O (R04424, EC 4.2.1.79). Catalysed by 2-methylcitrate dehydratase: G5S35_21935.
Step 4: (Z)-But-2-ene-1,2,3-tricarboxylate <=> (2S,3R)-3-Hydroxybutane-1,2,3-tricarboxylate. (2S,3R)-3-Hydroxybutane-1,2,3-tricarboxylate <=> (Z)-But-2-ene-1,2,3-tricarboxylate + H2O (R04425, EC 4.2.1.99). Catalysed by aconitate hydratase A / 2-methylisocitrate dehydratase: acnA (G5S35_21930).
Step 5: (2S,3R)-3-Hydroxybutane-1,2,3-tricarboxylate <=> Succinate. (2S,3R)-3-Hydroxybutane-1,2,3-tricarboxylate <=> Pyruvate + Succinate (R00409, EC 4.1.3.30). Catalysed by isocitrate/methylisocitrate lyase: aceA (G5S35_06340), G5S35_16575; methylisocitrate lyase: prpB (G5S35_18655).
Step 6: Succinate <=> Fumarate. Quinone + Succinate <=> Hydroquinone + Fumarate (R02164, EC 1.3.5.1). Catalysed by succinate dehydrogenase flavoprotein subunit: G5S35_21970, G5S35_23990; succinate dehydrogenase iron-sulfur subunit: G5S35_21975, G5S35_23995; succinate dehydrogenase cytochrome b subunit: sdhC (G5S35_21960), sdhC (G5S35_23980); succinate dehydrogenase membrane anchor subunit: sdhD (G5S35_21965), sdhD (G5S35_23985).
Step 7: Fumarate <=> (S)-Malate. (S)-Malate <=> Fumarate + H2O (R01082, EC 4.2.1.2). Catalysed by fumarate hydratase, class I: G5S35_09450; fumarate hydratase, class II: fumC (G5S35_10190).
Step 8: (S)-Malate <=> Oxaloacetate. (S)-Malate + NAD+ <=> Oxaloacetate + NADH + H+ (R00342, EC 1.1.1.37). Catalysed by malate dehydrogenase: G5S35_21950. Alternatively: (S)-Malate + Quinone <=> Oxaloacetate + Hydroquinone (R00361, EC 1.1.5.4). Catalysed by malate dehydrogenase (quinone): mqo (G5S35_23970).

[Trans-cinnamate degradation, trans-cinnamate => acetyl-CoA (module M00545, complete in this genome)]
Step 1: trans-Cinnamate <=> cis-3-(3-Carboxyethenyl)-3,5-cyclohexadiene-1,2-diol. trans-Cinnamate + Oxygen + NADH + H+ <=> cis-3-(3-Carboxyethenyl)-3,5-cyclohexadiene-1,2-diol + NAD+ (R06783, EC 1.14.12.19). Catalysed by 3-phenylpropionate/trans-cinnamate dioxygenase ferredoxin reductase component: G5S35_14885, G5S35_28465, G5S35_32825; 3-phenylpropionate/trans-cinnamate dioxygenase ferredoxin component: G5S35_24715, G5S35_32885.
Step 2: cis-3-(3-Carboxyethenyl)-3,5-cyclohexadiene-1,2-diol <=> trans-2,3-Dihydroxycinnamate. Reaction R06785.
Step 3: From the substrate of step 1: trans-Cinnamate => trans-3-Hydroxycinnamate. Reaction R06781.
Step 4: trans-3-Hydroxycinnamate <=> trans-2,3-Dihydroxycinnamate. trans-3-Hydroxycinnamate + Oxygen + NADH + H+ <=> trans-2,3-Dihydroxycinnamate + H2O + NAD+ (R06787, EC 1.14.13.127). Catalysed by 3-(3-hydroxy-phenyl)propionate hydroxylase: G5S35_17310, G5S35_20455, G5S35_21470.
Step 5: trans-2,3-Dihydroxycinnamate <=> 2-Hydroxy-6-ketononatrienedioate. trans-2,3-Dihydroxycinnamate + Oxygen <=> 2-Hydroxy-6-ketononatrienedioate (R06788, EC 1.13.11.16). Catalysed by 2,3-dihydroxyphenylpropionate 1,2-dioxygenase: G5S35_21475.
Step 6: 2-Hydroxy-6-ketononatrienedioate <=> 2-Hydroxy-2,4-pentadienoate. 2-Hydroxy-6-ketononatrienedioate + H2O <=> 2-Hydroxy-2,4-pentadienoate + Fumarate (R06789, EC 3.7.1.14). Catalysed by 2-hydroxy-6-oxonona-2,4-dienedioate hydrolase: G5S35_21500.
Step 7: 2-Hydroxy-2,4-pentadienoate <=> 4-Hydroxy-2-oxopentanoate. 2-Hydroxy-2,4-pentadienoate + H2O <=> 4-Hydroxy-2-oxopentanoate (R02601, EC 4.2.1.80). Catalysed by 2-keto-4-pentenoate hydratase: G5S35_07035, mhpD (G5S35_21480).
Step 8: 4-Hydroxy-2-oxopentanoate <=> Acetaldehyde. Acetaldehyde + Pyruvate <=> 4-Hydroxy-2-oxopentanoate (R00750, EC 4.1.3.39). Catalysed by 4-hydroxy 2-oxovalerate aldolase: dmpG (G5S35_21490).
Step 9: Acetaldehyde <=> Acetyl-CoA. Acetaldehyde + CoA + NAD+ <=> Acetyl-CoA + NADH + H+ (R00228, EC 1.2.1.10). Catalysed by acetaldehyde dehydrogenase / alcohol dehydrogenase: adhE (G5S35_30260); acetaldehyde dehydrogenase: G5S35_21485.

[Nicotinate degradation, nicotinate => fumarate (module M00622, complete in this genome)]
Step 1: Nicotinate <=> 6-Hydroxynicotinate. Nicotinate + H2O + 2 Ferricytochrome <=> 6-Hydroxynicotinate + 2 Ferrocytochrome + 2 H+ (R09473, EC 1.17.2.1). Catalysed by nicotinate dehydrogenase subunit A: G5S35_31865, G5S35_35940; nicotinate dehydrogenase subunit B: G5S35_31860, G5S35_31895, G5S35_35935.
Step 2: 6-Hydroxynicotinate <=> 2,5-Dihydroxypyridine. 6-Hydroxynicotinate + NADH + Oxygen + H+ <=> 2,5-Dihydroxypyridine + NAD+ + CO2 + H2O (R08764, EC 1.14.13.114). Catalysed by 6-hydroxynicotinate 3-monooxygenase: G5S35_31870.
Step 3: 2,5-Dihydroxypyridine <=> N-Formylmaleamic acid. 2,5-Dihydroxypyridine + Oxygen <=> N-Formylmaleamic acid (R09125, EC 1.13.11.9). Catalysed by 2,5-dihydroxypyridine 5,6-dioxygenase: G5S35_31885.
Step 4: N-Formylmaleamic acid <=> Maleamate. N-Formylmaleamic acid + H2O <=> Maleamate + Formate (R09126, EC 3.5.1.106). Catalysed by N-formylmaleamate deformylase: G5S35_31880.
Step 5: Maleamate <=> Maleic acid. Maleic acid + Ammonia <=> Maleamate + H2O (R03540, EC 3.5.1.107). Catalysed by maleamate amidohydrolase: G5S35_31890.
Step 6: Maleic acid <=> Fumarate (R01087, EC 5.2.1.1). Catalysed by maleate isomerase: G5S35_23730, G5S35_31875.

[Homoprotocatechuate degradation, homoprotocatechuate => 2-oxohept-3-enedioate (module M00533, complete in this genome)]
Step 1: 3,4-Dihydroxyphenylacetate <=> 2-Hydroxy-5-carboxymethylmuconate semialdehyde. 3,4-Dihydroxyphenylacetate + Oxygen <=> 2-Hydroxy-5-carboxymethylmuconate semialdehyde (R03303, EC 1.13.11.15). Catalysed by 3,4-dihydroxyphenylacetate 2,3-dioxygenase: hpaD (G5S35_21195).
Step 2: 2-Hydroxy-5-carboxymethylmuconate semialdehyde <=> 5-Carboxymethyl-2-hydroxymuconate. 2-Hydroxy-5-carboxymethylmuconate semialdehyde + NAD+ + H2O <=> 5-Carboxymethyl-2-hydroxymuconate + NADH + H+ (R04418, EC 1.2.1.60). Catalysed by 5-carboxymethyl-2-hydroxymuconic-semialdehyde dehydrogenase: hpaE (G5S35_21200).
Step 3: 5-Carboxymethyl-2-hydroxymuconate <=> 5-Carboxy-2-oxohept-3-enedioate (R04379, EC 5.3.3.10). Catalysed by 5-carboxymethyl-2-hydroxymuconate isomerase: G5S35_21190.
Step 4: 5-Carboxy-2-oxohept-3-enedioate <=> 2-Hydroxyhepta-2,4-dienedioate. 5-Carboxy-2-oxohept-3-enedioate <=> 2-Hydroxyhepta-2,4-dienedioate + CO2 (R04380, EC 4.1.1.68). Catalysed by 5-oxopent-3-ene-1,2,5-tricarboxylate decarboxylase / 2-hydroxyhepta-2,4-diene-1,7-dioate isomerase: G5S35_21205, G5S35_21210.
Step 5: 2-Hydroxyhepta-2,4-dienedioate <=> 2-Oxohept-3-enedioate. 2-Oxohept-3-enedioate <=> 2-Hydroxyhepta-2,4-dienedioate (R04134, EC 5.3.3.-). Catalysed by 5-oxopent-3-ene-1,2,5-tricarboxylate decarboxylase / 2-hydroxyhepta-2,4-diene-1,7-dioate isomerase: G5S35_21205, G5S35_21210.

[Entner-Doudoroff pathway, glucose-6P => glyceraldehyde-3P + pyruvate (module M00008, complete in this genome)]
Step 1: beta-D-Glucose 6-phosphate <=> D-Glucono-1,5-lactone 6-phosphate. Reaction R02736 (zwf, G5S35_27125), as in step 1 of module M00004.
Step 2: D-Glucono-1,5-lactone 6-phosphate <=> 6-Phospho-D-gluconate. Reaction R02035 (pgl, G5S35_04340, G5S35_16080, G5S35_28120, G5S35_31585, G5S35_36420), as in step 2 of module M00004.
Step 3: 6-Phospho-D-gluconate <=> 2-Dehydro-3-deoxy-6-phospho-D-gluconate. 6-Phospho-D-gluconate <=> 2-Dehydro-3-deoxy-6-phospho-D-gluconate + H2O (R02036, EC 4.2.1.12). Catalysed by phosphogluconate dehydratase: G5S35_01920.
Step 4: 2-Dehydro-3-deoxy-6-phospho-D-gluconate <=> D-Glyceraldehyde 3-phosphate + Pyruvate (R05605, EC 4.1.2.14). Catalysed by 2-dehydro-3-deoxyphosphogluconate aldolase / (4S)-4-hydroxy-2-oxoglutarate aldolase: eda (G5S35_01925).

[Assimilatory sulfate reduction, sulfate => H2S (module M00176, complete in this genome)]
Step 1: Sulfate <=> Adenylyl sulfate. ATP + Sulfate <=> Diphosphate + Adenylyl sulfate (R00529, EC 2.7.7.4). Catalysed by sulfate adenylyltransferase subunit 1: G5S35_03395; sulfate adenylyltransferase subunit 2: cysD (G5S35_03390).
Step 2: Adenylyl sulfate <=> 3'-Phosphoadenylyl sulfate. ATP + Adenylyl sulfate <=> ADP + 3'-Phosphoadenylyl sulfate (R00509, EC 2.7.1.25). Catalysed by adenylylsulfate kinase: cysC (G5S35_03180), cysC (G5S35_35775).
Step 3: 3'-Phosphoadenylyl sulfate <=> Sulfite. Thioredoxin + 3'-Phosphoadenylyl sulfate <=> Thioredoxin disulfide + Sulfite + Adenosine 3',5'-bisphosphate (R02021, EC 1.8.4.8). Catalysed by phosphoadenosine phosphosulfate reductase: G5S35_03385.
Step 4: Sulfite <=> Hydrogen sulfide. Hydrogen sulfide + 3 NADP+ + 3 H2O <=> Sulfite + 3 NADPH + 3 H+ (R00858, EC 1.8.1.2). Catalysed by sulfite reductase (NADPH) flavoprotein alpha-component: G5S35_31945; sulfite reductase (NADPH) hemoprotein beta-component: G5S35_03375, G5S35_33285.

[Catechol ortho-cleavage, catechol => 3-oxoadipate (module M00568, complete in this genome)]
Step 1: Catechol <=> cis,cis-Muconate. Catechol + Oxygen <=> cis,cis-Muconate (R00817, EC 1.13.11.1). Catalysed by catechol 1,2-dioxygenase: catA (G5S35_36200).
Step 2: cis,cis-Muconate <=> (S)-5-Oxo-2,5-dihydrofuran-2-acetate (R06989, EC 5.5.1.1). Catalysed by muconate cycloisomerase: G5S35_36210.
Step 3: (S)-5-Oxo-2,5-dihydrofuran-2-acetate <=> 2-Oxo-2,3-dihydrofuran-5-acetate (R06990, EC 5.3.3.4). Catalysed by muconolactone D-isomerase: catC (G5S35_22855), catC (G5S35_36205).
Step 4: 2-Oxo-2,3-dihydrofuran-5-acetate <=> 3-Oxoadipate. 2-Oxo-2,3-dihydrofuran-5-acetate + H2O <=> 3-Oxoadipate (R02991, EC 3.1.1.24). Catalysed by 3-oxoadipate enol-lactonase: pcaD (G5S35_00870), pcaD (G5S35_16280), G5S35_34195.

[Dissimilatory nitrate reduction, nitrate => ammonia (module M00530, complete in this genome)]
Step 1: Nitrate <=> Nitrite. Nitrite + Acceptor + H2O <=> Nitrate + Reduced acceptor (R00798, EC 1.7.99.-). Catalysed by nitrate reductase / nitrite oxidoreductase, alpha subunit: G5S35_19925; nitrate reductase / nitrite oxidoreductase, beta subunit: narH (G5S35_19930); nitrate reductase gamma subunit: narI (G5S35_19940). Alternatively: Nitrate + Hydroquinone <=> Nitrite + Quinone + H2O (R09497, EC 1.7.5.1). Catalysed by nitrate reductase / nitrite oxidoreductase, alpha subunit: G5S35_19925; nitrate reductase / nitrite oxidoreductase, beta subunit: narH; nitrate reductase gamma subunit: narI.
Step 2: Nitrite <=> Ammonia. Ammonia + 3 NAD+ + 2 H2O <=> Nitrite + 3 NADH + 3 H+ (R00787, EC 1.7.1.15). Catalysed by nitrite reductase (NADH) large subunit: nirB (G5S35_31955); nitrite reductase (NADH) small subunit: nirD (G5S35_31950).

[Phosphate acetyltransferase-acetate kinase pathway, acetyl-CoA => acetate (module M00579, complete in this genome)]
Step 1: Acetyl-CoA <=> Acetyl phosphate. Acetyl-CoA + Orthophosphate <=> CoA + Acetyl phosphate (R00230, EC 2.3.1.8). Catalysed by phosphate acetyltransferase: G5S35_00795.
Step 2: Acetyl phosphate <=> Acetate. ATP + Acetate <=> ADP + Acetyl phosphate (R00315, EC 2.7.2.1). Catalysed by acetate kinase: G5S35_00790.

[Reductive pentose phosphate cycle (Calvin cycle) (module M00165, partly present)]
Step 1: CO2 + D-Ribulose 1,5-bisphosphate <=> 3-Phospho-D-glycerate. Reaction R00024.
Step 2: 3-Phospho-D-glycerate <=> 3-Phospho-D-glyceroyl phosphate. ATP + 3-Phospho-D-glycerate <=> ADP + 3-Phospho-D-glyceroyl phosphate (R01512, EC 2.7.2.3). Catalysed by phosphoglycerate kinase: G5S35_11870.
Step 3: 3-Phospho-D-glyceroyl phosphate <=> D-Glyceraldehyde 3-phosphate. D-Glyceraldehyde 3-phosphate + Orthophosphate + NAD+ <=> 3-Phospho-D-glyceroyl phosphate + NADH + H+ (R01061, EC 1.2.1.12). Catalysed by glyceraldehyde 3-phosphate dehydrogenase (phosphorylating): gap (G5S35_01850).
Step 4: D-Glyceraldehyde 3-phosphate <=> Glycerone phosphate (R01015, EC 5.3.1.1). Catalysed by triosephosphate isomerase (TIM): G5S35_04815.
Step 5: D-Glyceraldehyde 3-phosphate + Glycerone phosphate <=> D-Fructose 1,6-bisphosphate. D-Fructose 1,6-bisphosphate <=> Glycerone phosphate + D-Glyceraldehyde 3-phosphate (R01068, EC 4.1.2.13). Catalysed by fructose-bisphosphate aldolase, class I: G5S35_15840; fructose-bisphosphate aldolase, class II: G5S35_11855.
Step 6: D-Fructose 1,6-bisphosphate <=> D-Fructose 6-phosphate. D-Fructose 1,6-bisphosphate + H2O <=> D-Fructose 6-phosphate + Orthophosphate (R00762, EC 3.1.3.11). Catalysed by fructose-1,6-bisphosphatase I: G5S35_10645.
Step 7: D-Fructose 6-phosphate + D-Glyceraldehyde 3-phosphate <=> D-Erythrose 4-phosphate + D-Xylulose 5-phosphate. Reaction R01067 (tkt, G5S35_24955, G5S35_24960, G5S35_38240, G5S35_38245), as in step 8 of module M00004.
Step 8: D-Erythrose 4-phosphate + Glycerone phosphate <=> Sedoheptulose 1,7-bisphosphate. Sedoheptulose 1,7-bisphosphate <=> Glycerone phosphate + D-Erythrose 4-phosphate (R01829, EC 4.1.2.13). Catalysed by fructose-bisphosphate aldolase, class I: G5S35_15840; fructose-bisphosphate aldolase, class II: G5S35_11855.
Step 9: From the product of step 7: D-Erythrose 4-phosphate + D-Fructose 6-phosphate <=> Sedoheptulose 7-phosphate + D-Glyceraldehyde 3-phosphate. Reaction R08575 (tal), as in step 7 of module M00004.
Step 10: From the product of step 8: Sedoheptulose 1,7-bisphosphate <=> Sedoheptulose 7-phosphate. Reaction R01845.
Step 11: Sedoheptulose 7-phosphate + D-Glyceraldehyde 3-phosphate <=> D-Ribose 5-phosphate + D-Xylulose 5-phosphate. Reaction R01641 (tkt, G5S35_24955, G5S35_24960, G5S35_38240, G5S35_38245), as in step 6 of module M00004.
Step 12: D-Ribose 5-phosphate <=> D-Ribulose 5-phosphate. Reaction R01056 (rpiA), as in step 5 of module M00004.
Step 13: From the product of step 11: D-Xylulose 5-phosphate <=> D-Ribulose 5-phosphate. Reaction R01529 (rpe), as in step 4 of module M00004.
Step 14: D-Ribulose 5-phosphate <=> D-Ribulose 1,5-bisphosphate. Reaction R01523.

[Reductive citrate cycle (Arnon-Buchanan cycle) (module M00173, partly present)]
Step 1: Acetyl-CoA <=> Pyruvate. Reaction R01196 or R10866.
Step 2: Pyruvate <=> Phosphoenolpyruvate. ATP + Pyruvate + H2O <=> AMP + Phosphoenolpyruvate + Orthophosphate (R00199, EC 2.7.9.2). Catalysed by pyruvate, water dikinase: ppsA (G5S35_06575), ppsA (G5S35_28525).
Step 3: Phosphoenolpyruvate <=> Oxaloacetate. Orthophosphate + Oxaloacetate <=> H2O + Phosphoenolpyruvate + CO2 (R00345, EC 4.1.1.31). Catalysed by phosphoenolpyruvate carboxylase: ppc (G5S35_03665).
Step 4: Oxaloacetate <=> (S)-Malate. Reaction R00342 (G5S35_21950), as in step 8 of module M00982.
Step 5: (S)-Malate <=> Fumarate. Reaction R01082 (G5S35_09450, fumC), as in step 7 of module M00982.
Step 6: Fumarate <=> Succinate. Reaction R02164 (G5S35_21970, G5S35_23990, G5S35_21975, G5S35_23995, sdhC, sdhD), as in step 6 of module M00982.
Step 7: Succinate <=> Succinyl-CoA. ATP + Succinate + CoA <=> ADP + Orthophosphate + Succinyl-CoA (R00405, EC 6.2.1.5). Catalysed by succinyl-CoA synthetase alpha subunit: sucD (G5S35_11930); succinyl-CoA synthetase beta subunit: sucC (G5S35_11935).
Step 8: Succinyl-CoA <=> 2-Oxoglutarate. Reaction R01197.
Step 9: 2-Oxoglutarate <=> Isocitrate. Isocitrate + NADP+ <=> 2-Oxoglutarate + CO2 + NADPH + H+ (R00267, EC 1.1.1.42). Catalysed by isocitrate dehydrogenase: icd (G5S35_11280), G5S35_31920.
Step 10: Isocitrate <=> cis-Aconitate. Isocitrate <=> cis-Aconitate + H2O (R01900, EC 4.2.1.3). Catalysed by aconitate hydratase A / 2-methylisocitrate dehydratase: acnA.
Step 11: cis-Aconitate <=> Citrate. Citrate <=> cis-Aconitate + H2O (R01325, EC 4.2.1.3). Catalysed by aconitate hydratase A / 2-methylisocitrate dehydratase: acnA.
Step 12: Citrate <=> (3S)-Citryl-CoA. Reaction R01322.
Step 13: (3S)-Citryl-CoA <=> Oxaloacetate + Acetyl-CoA. Reaction R00354.

[Formaldehyde assimilation, serine pathway (module M00346, partly present)]
Step 1: Glycine <=> L-Serine. 5,10-Methylenetetrahydrofolate + Glycine + H2O <=> Tetrahydrofolate + L-Serine (R00945, EC 2.1.2.1). Catalysed by glycine hydroxymethyltransferase: G5S35_11530, G5S35_22665, G5S35_28875.
Step 2: L-Serine <=> Hydroxypyruvate. L-Serine + Glyoxylate <=> Hydroxypyruvate + Glycine (R00588, EC 2.6.1.45). Catalysed by alanine-glyoxylate transaminase / serine-glyoxylate transaminase / serine-pyruvate transaminase: G5S35_35225.
Step 3: Hydroxypyruvate <=> D-Glycerate. D-Glycerate + NAD+ <=> Hydroxypyruvate + NADH + H+ (R01388, EC 1.1.1.29, 1.1.1.81). Catalysed by glycerate dehydrogenase: G5S35_17105; glyoxylate/hydroxypyruvate/2-ketogluconate reductase: G5S35_06940, G5S35_10085; glyoxylate/hydroxypyruvate reductase: G5S35_00780, G5S35_24210, G5S35_29000.
Step 4: D-Glycerate <=> 2-Phospho-D-glycerate. D-Glycerate + ATP <=> 2-Phospho-D-glycerate + ADP (R08572, EC 2.7.1.165). Catalysed by glycerate 2-kinase: G5S35_07435.
Step 5: 2-Phospho-D-glycerate <=> Phosphoenolpyruvate. 2-Phospho-D-glycerate <=> Phosphoenolpyruvate + H2O (R00658, EC 4.2.1.11). Catalysed by enolase 1/2/3: eno (G5S35_05950).
Step 6: Phosphoenolpyruvate <=> Oxaloacetate. Reaction R00345 (ppc), as in step 3 of module M00173.
Step 7: Oxaloacetate <=> (S)-Malate. Reaction R00342 (G5S35_21950), as in step 8 of module M00982.
Step 8: (S)-Malate <=> L-Malyl-CoA. Reaction R01256.
Step 9: L-Malyl-CoA <=> Glyoxylate. L-Malyl-CoA <=> Acetyl-CoA + Glyoxylate (R00473, EC 4.1.3.24). Catalysed by malyl-CoA/(S)-citramalyl-CoA lyase: G5S35_34875.
Step 10: Glyoxylate <=> Glycine. Reaction R00588 (G5S35_35225), as in step 2 of module M00346.

[Phenylacetate degradation, phenylaxetate => acetyl-CoA/succinyl-CoA (module M00878, partly present)]
Step 1: Phenylacetic acid <=> Phenylacetyl-CoA. ATP + Phenylacetic acid + CoA <=> AMP + Diphosphate + Phenylacetyl-CoA (R02539, EC 6.2.1.30). Catalysed by phenylacetate-CoA ligase: paaF (G5S35_12740).
Step 2: Phenylacetyl-CoA <=> 2-(1,2-Epoxy-1,2-dihydrophenyl)acetyl-CoA. Phenylacetyl-CoA + Oxygen + NADPH + H+ <=> 2-(1,2-Epoxy-1,2-dihydrophenyl)acetyl-CoA + H2O + NADP+ (R09838, EC 1.14.13.149). Catalysed by ring-1,2-phenylacetyl-CoA epoxidase subunit PaaA: paaA (G5S35_13545); ring-1,2-phenylacetyl-CoA epoxidase subunit PaaB: paaB (G5S35_13550); ring-1,2-phenylacetyl-CoA epoxidase subunit PaaC: paaC (G5S35_13555); ring-1,2-phenylacetyl-CoA epoxidase subunit PaaD: paaJ (G5S35_13560); ring-1,2-phenylacetyl-CoA epoxidase subunit PaaE: paaK (G5S35_13565).
Step 3: 2-(1,2-Epoxy-1,2-dihydrophenyl)acetyl-CoA <=> 2-Oxepin-2(3H)-ylideneacetyl-CoA (R09837, EC 5.3.3.18). Catalysed by 2-(1,2-epoxy-1,2-dihydrophenyl)acetyl-CoA isomerase: G5S35_09255, G5S35_12730.
Step 4: 2-Oxepin-2(3H)-ylideneacetyl-CoA <=> 3-Oxo-5,6-dehydrosuberyl-CoA semialdehyde. Reaction R09836.
Step 5: 3-Oxo-5,6-dehydrosuberyl-CoA semialdehyde <=> 3-Oxo-5,6-dehydrosuberyl-CoA. Reaction R09820.
Step 6: 3-Oxo-5,6-dehydrosuberyl-CoA <=> 5-Carboxy-2-pentenoyl-CoA. 3-Oxo-5,6-dehydrosuberyl-CoA + CoA <=> 5-Carboxy-2-pentenoyl-CoA + Acetyl-CoA (R09839, EC 2.3.1.223). Catalysed by 2-(1,2-epoxy-1,2-dihydrophenyl)acetyl-CoA isomerase: G5S35_09255, G5S35_12730.
Step 7: 5-Carboxy-2-pentenoyl-CoA <=> (3S)-3-Hydroxyadipyl-CoA. 5-Carboxy-2-pentenoyl-CoA + H2O <=> (3S)-3-Hydroxyadipyl-CoA (R06942, EC 4.2.1.17). Catalysed by enoyl-CoA hydratase: G5S35_12715.
Step 8: (3S)-3-Hydroxyadipyl-CoA <=> 3-Oxoadipyl-CoA. (3S)-3-Hydroxyadipyl-CoA + NAD+ <=> 3-Oxoadipyl-CoA + NADH + H+ (R06941, EC 1.1.1.157). Catalysed by 3-hydroxybutyryl-CoA dehydrogenase: G5S35_05460, G5S35_24200.
Step 9: 3-Oxoadipyl-CoA <=> Succinyl-CoA. Succinyl-CoA + Acetyl-CoA <=> CoA + 3-Oxoadipyl-CoA (R00829, EC 2.3.1.16, 2.3.1.174). Catalysed by acetyl-CoA acyltransferase: G5S35_07310, G5S35_12255, G5S35_33025; 3-oxoadipyl-CoA thiolase: pcaF (G5S35_12725), pcaF (G5S35_20075).

[Xylene degradation, xylene => methylbenzoate (module M00537, partly present)]
Step 1: p-Xylene <=> 4-Methylbenzyl alcohol. Reaction R05288.
Step 2: 4-Methylbenzyl alcohol <=> p-Tolualdehyde. 4-Methylbenzyl alcohol + NAD+ <=> p-Tolualdehyde + NADH + H+ (R05282, EC 1.1.1.90). Catalysed by aryl-alcohol dehydrogenase: G5S35_15895.
Step 3: p-Tolualdehyde <=> Toluate. p-Tolualdehyde + NADP+ + H2O <=> Toluate + NADPH + H+ (R05289, EC 1.2.1.28). Catalysed by benzaldehyde dehydrogenase (NAD): G5S35_15900.
Step 4: New starting compound: o-Xylene <=> 2-Methylbenzyl alcohol. Reaction R05442.
Step 5: 2-Methylbenzyl alcohol <=> 2-Methylbenzaldehyde. 2-Methylbenzyl alcohol + NAD+ <=> 2-Methylbenzaldehyde + NADH + H+ (R05348, EC 1.1.1.90). Catalysed by aryl-alcohol dehydrogenase: G5S35_15895.
Step 6: 2-Methylbenzaldehyde <=> o-Toluate. 2-Methylbenzaldehyde + NADP+ + H2O <=> o-Toluate + NADPH + H+ (R05663, EC 1.2.1.28). Catalysed by benzaldehyde dehydrogenase (NAD): G5S35_15900.
Step 7: New starting compound: m-Xylene <=> 3-Methylbenzyl alcohol. Reaction R05443.
Step 8: 3-Methylbenzyl alcohol <=> 3-Methylbenzaldehyde. 3-Methylbenzyl alcohol + NAD+ <=> 3-Methylbenzaldehyde + NADH + H+ (R05347, EC 1.1.1.90). Catalysed by aryl-alcohol dehydrogenase: G5S35_15895.
Step 9: 3-Methylbenzaldehyde <=> m-Methylbenzoate. 3-Methylbenzaldehyde + NADP+ + H2O <=> m-Methylbenzoate + NADPH + H+ (R05664, EC 1.2.1.28). Catalysed by benzaldehyde dehydrogenase (NAD): G5S35_15900.

[Benzoate degradation, cyclohexanecarboxylic acid =>pimeloyl-CoA (module M00540, partly present)]
Step 1: Cyclohexane-1-carboxylate <=> Cyclohexane-1-carbonyl-CoA. Reaction R05620.
Step 2: Cyclohexane-1-carbonyl-CoA <=> Cyclohex-1-ene-1-carbonyl-CoA. Cyclohexane-1-carbonyl-CoA + Acceptor <=> Cyclohex-1-ene-1-carbonyl-CoA + Reduced acceptor (R05619, EC 1.3.-.-). Catalysed by cyclohexanecarboxyl-CoA dehydrogenase: aliB (G5S35_36595).
Step 3: Cyclohex-1-ene-1-carbonyl-CoA <=> 2-Hydroxycyclohexane-1-carbonyl-CoA. Reaction R05600.
Step 4: 2-Hydroxycyclohexane-1-carbonyl-CoA <=> 2-Oxocyclohexane-1-carbonyl-CoA. 2-Hydroxycyclohexane-1-carbonyl-CoA + NAD+ <=> 2-Oxocyclohexane-1-carbonyl-CoA + NADH + H+ (R05582, EC 1.1.1.-). Catalysed by 2-hydroxycyclohexanecarboxyl-CoA dehydrogenase: badH (G5S35_36605).
Step 5: 2-Oxocyclohexane-1-carbonyl-CoA <=> Pimeloyl-CoA. 2-Oxocyclohexane-1-carbonyl-CoA + H2O <=> Pimeloyl-CoA (R05592, EC 3.1.2.-). Catalysed by 2-ketocyclohexanecarboxyl-CoA hydrolase: badI (G5S35_36600).

[Toluene degradation, toluene => benzoate (module M00538, partly present)]
Step 1: Toluene <=> Benzyl alcohol. Reaction R02550.
Step 2: Benzyl alcohol <=> Benzaldehyde. Benzyl alcohol + NAD+ <=> Benzaldehyde + NADH + H+ (R01763, EC 1.1.1.90). Catalysed by aryl-alcohol dehydrogenase: G5S35_15895.
Step 3: Benzaldehyde <=> Benzoate. Benzaldehyde + NAD+ + H2O <=> Benzoate + NADH + H+ (R01419, EC 1.2.1.28). Catalysed by benzaldehyde dehydrogenase (NAD): G5S35_15900.

[Dimethylsulfoniopropionate (DMSP) degradation, demethylation pathway, DMSP => methanethiol (module M00990, partly present)]
Step 1: S,S-Dimethyl-beta-propiothetin <=> 3-(Methylthio)propanoate. Reaction R10333.
Step 2: 3-(Methylthio)propanoate <=> 3-(Methylthio)propanoyl-CoA. ATP + 3-(Methylthio)propanoate + CoA <=> AMP + Diphosphate + 3-(Methylthio)propanoyl-CoA (R10820, EC 6.2.1.44). Catalysed by 3-(methylthio)propionyl---CoA ligase: G5S35_07325, G5S35_19425, G5S35_23680.
Step 3: 3-(Methylthio)propanoyl-CoA <=> 3-(Methylthio)acryloyl-CoA. 3-(Methylthio)propanoyl-CoA + Acceptor <=> 3-(Methylthio)acryloyl-CoA + Reduced acceptor (R11130, EC 1.3.99.41). Catalysed by 3-(methylsulfanyl)propanoyl-CoA dehydrogenase: G5S35_10360, G5S35_12265, G5S35_36380.
Step 4: 3-(Methylthio)acryloyl-CoA <=> Methanethiol + Acetaldehyde. Reaction R10936.

[Further reactions]
- Acetyl-CoA <=> Malonyl-CoA. ATP + Acetyl-CoA + HCO3- <=> ADP + Orthophosphate + Malonyl-CoA (R00742, EC 6.4.1.2). Catalysed by acetyl-CoA carboxylase, biotin carboxylase subunit: accC (G5S35_12400), G5S35_32700; acetyl-CoA carboxylase carboxyl transferase subunit alpha: G5S35_06205; acetyl-CoA carboxylase carboxyl transferase subunit beta: G5S35_22085; acetyl-CoA carboxylase biotin carboxyl carrier protein: G5S35_12395, G5S35_32695.
- 3-Hydroxypropionyl-CoA <=> Propenoyl-CoA. 3-Hydroxypropionyl-CoA <=> Propenoyl-CoA + H2O (R03045, EC 4.2.1.17). Catalysed by enoyl-CoA hydratase: G5S35_12715.
- Propenoyl-CoA <=> Propanoyl-CoA. Propanoyl-CoA + NADP+ <=> Propenoyl-CoA + NADPH + H+ (R00919, EC 1.3.1.-). Catalysed by acrylyl-CoA reductase (NADPH): G5S35_35310.
- (R)-Methylmalonyl-CoA <=> Succinyl-CoA (R00833, EC 5.4.99.2). Catalysed by methylmalonyl-CoA mutase: scpA (G5S35_33230).
- Propanoyl-CoA <=> L-erythro-3-Methylmalyl-CoA. Propanoyl-CoA + Glyoxylate <=> L-erythro-3-Methylmalyl-CoA (R00934, EC 4.1.3.24). Catalysed by malyl-CoA/(S)-citramalyl-CoA lyase: G5S35_34875.
- 3-Methylfumaryl-CoA <=> (3S)-Citramalyl-CoA. 3-Methylfumaryl-CoA + H2O <=> (3S)-Citramalyl-CoA (R09282, EC 4.2.1.153). Catalysed by 3-methylfumaryl-CoA hydratase: G5S35_09240, G5S35_27045.
- (3S)-Citramalyl-CoA <=> Acetyl-CoA + Pyruvate (R00237, EC 4.1.3.25). Catalysed by malyl-CoA/(S)-citramalyl-CoA lyase: G5S35_34875.
- Crotonoyl-CoA <=> (S)-3-Hydroxybutanoyl-CoA. (S)-3-Hydroxybutanoyl-CoA <=> Crotonoyl-CoA + H2O (R03026, EC 4.2.1.17). Catalysed by enoyl-CoA hydratase: G5S35_12715.
